MGYG000318321.gff (ParkinsonLab/ChickenGIT_modeling): L-arginine biosynthesis IV (archaebacteria)
Organism: an organism or community that the file does not name
5 reactions and 4 genes.

- H2O + 2 ATP + L-Glutamine + H2CO3 → 2 H+ + 2 ADP + Phosphate + L-Glutamate + Carbamoylphosphate in the cytosol. hydrogen-carbonate:L-glutamine amido-ligase (ADP-forming, carbamate-phosphorylating) (EC 6.3.5.5, 2.7.2.9), encoded by MGYG000318321_9_50487_47299 and MGYG000318321_9_51561_50497.
- Carbamoylphosphate + Ornithine → H+ + Phosphate + Citrulline in the cytosol. Carbamoyl-phosphate:L-ornithine carbamoyltransferase (EC 2.1.3.3), no gene assigned.
- ATP + L-Aspartate + Citrulline → 2 H+ + AMP + PPi + L-Argininosuccinate in the cytosol. L-Citrulline:L-aspartate ligase (AMP-forming) (EC 6.3.4.5), encoded by MGYG000318321_16_5698_6882.
- L-Argininosuccinate ⇌ L-Arginine + Fumarate in the cytosol. 2-(Nomega-L-arginino)succinate arginine-lyase (fumarate-forming) (EC 4.3.2.1), encoded by MGYG000318321_16_7005_8396.
- 2 ATP + NH3 + H2CO3 → 2 H+ + 2 ADP + Phosphate + Carbamoylphosphate in the cytosol. rxn07456 (EC 6.3.5.5, 2.7.2.9), encoded by MGYG000318321_9_50487_47299 and MGYG000318321_9_51561_50497.